cardiolipin biosynthesis III in an organism or community that the file does not name
Subsystem of filtered-Reactions.tbl (DriesClose/Validation-PaRMMoSaHN), a genome-scale metabolic model of an organism or community that the file does not name. It holds 14 reactions and 1 gene.

- Glycerol-3-phosphate + CDP-diacylglycerol <=> CMP + Phosphatidylglycerophosphate in the cytosol. CDPdiacylglycerol:sn-glycerol-3-phosphate 3-phosphatidyltransferase (EC 2.7.8.5), encoded by EABAIN_10965.
- Glycerol-3-phosphate + CDP-1,2-didodecanoylglycerol => CMP + Phosphatidylglycerophosphate didodecanoyl in the cytosol. Phosphatidylglycerol synthase (n-C12:0) (EC 2.7.8.5), encoded by EABAIN_10965.
- Glycerol-3-phosphate + CDP-1,2-ditetradecanoylglycerol => CMP + Phosphatidylglycerophosphate ditetradecanoyl in the cytosol. Phosphatidylglycerol synthase (n-C14:0) (EC 2.7.8.5), encoded by EABAIN_10965.
- Glycerol-3-phosphate + CDP-1,2-ditetradec-7-enoylglycerol => CMP + Phosphatidylglycerophosphate ditetradec-7-enoyl in the cytosol. Phosphatidylglycerol synthase (n-C14:1) (EC 2.7.8.5), encoded by EABAIN_10965.
- Glycerol-3-phosphate + CDP-1,2-dihexadecanoylglycerol => CMP + Phosphatidylglycerophosphate dihexadecanoyl in the cytosol. Phosphatidylglycerol synthase (n-C16:0) (EC 2.7.8.5), encoded by EABAIN_10965.
- Glycerol-3-phosphate + CDP-1,2-dihexadec-9-enoylglycerol => CMP + Phosphatidylglycerophosphate dihexadec-9-enoyl in the cytosol. Phosphatidylglycerol synthase (n-C16:1) (EC 2.7.8.5), encoded by EABAIN_10965.
- Glycerol-3-phosphate + CDP-1,2-dioctadecanoylglycerol => CMP + Phosphatidylglycerophosphate dioctadecanoyl in the cytosol. Phosphatidylglycerol synthase (n-C18:0) (EC 2.7.8.5), encoded by EABAIN_10965.
- Glycerol-3-phosphate + CDP-1,2-dioctadec-11-enoylglycerol => CMP + Phosphatidylglycerophosphate dioctadec-11-enoyl in the cytosol. Phosphatidylglycerol synthase (n-C18:1) (EC 2.7.8.5), encoded by EABAIN_10965.
- Glycerol-3-phosphate + CDP-1,2-diisoheptadecanoylglycerol <=> CMP + Diisoheptadecanoylphosphatidylglycerophosphate in the cytosol. isoheptadecanoyl-CDPdiacylglycerol:sn-glycerol-3-phosphate 3-phosphatidyltransferase (EC 2.7.8.5), encoded by EABAIN_10965.
- Glycerol-3-phosphate + CDP-1,2-dianteisoheptadecanoylglycerol <=> CMP + Dianteisoheptadecanoylphosphatidylglycerophosphate in the cytosol. anteisoheptadecanoyl-CDPdiacylglycerol:sn-glycerol-3-phosphate 3-phosphatidyltransferase (EC 2.7.8.5), encoded by EABAIN_10965.
- Glycerol-3-phosphate + CDP-1,2-diisotetradecanoylglycerol <=> CMP + Diisotetradecanoylphosphatidylglycerophosphate in the cytosol. isotetradecanoyl-CDPdiacylglycerol:sn-glycerol-3-phosphate 3-phosphatidyltransferase (EC 2.7.8.5), encoded by EABAIN_10965.
- Glycerol-3-phosphate + CDP-1,2-diisopentadecanoylglycerol <=> CMP + Diisopentadecanoylphosphatidylglycerophosphate in the cytosol. isopentadecanoyl-CDPdiacylglycerol:sn-glycerol-3-phosphate 3-phosphatidyltransferase (EC 2.7.8.5), encoded by EABAIN_10965.
- Glycerol-3-phosphate + CDP-1,2-dianteisopentadecanoylglycerol <=> CMP + Dianteisopentadecanoylphosphatidylglycerophosphate in the cytosol. anteisopentadecanoyl-CDPdiacylglycerol:sn-glycerol-3-phosphate 3-phosphatidyltransferase (EC 2.7.8.5), encoded by EABAIN_10965.
- Glycerol-3-phosphate + CDP-1,2-diisohexadecanoylglycerol <=> CMP + Diisohexadecanoylphosphatidylglycerophosphate in the cytosol. isohexadecanoyl-CDPdiacylglycerol:sn-glycerol-3-phosphate 3-phosphatidyltransferase (EC 2.7.8.5), encoded by EABAIN_10965.